Path2Models BMID000000140286: Tropane, piperidine and pyridine alkaloid biosynthesis
Organism: Treponema brennaborense (strain DSM 12168 / CIP 105900 / DD5/3)
2 reactions and 5 genes.
The model assigns no subsystems; reactions are grouped by the KEGG pathway of their KEGG reaction, so a group may be only a fragment of its pathway. Arrows are two-way because the pipeline did not curate directions.

reaction | equation | compartment | EC | gene rule | PMID
MNXR32168_i: L-Phenylalanine:2-oxoglutarate aminotransferase | 2-oxoglutarate + L-phenylalanine ⇌ keto-phenylpyruvate + L-glutamate | intracellular | 2.6.1.1, 2.6.1.24, 2.6.1.42, 2.6.1.5, 2.6.1.57, 2.6.1.58, 2.6.1.60, 2.6.1.7, 2.6.1.9 | Trebr_0668 or Trebr_1638 or Trebr_1512 or MetaCyc_GHVD_1551_MONOMER or MetaCyc_GHVD_2197_MONOMER | -
MNXR8072_i: L-phenylalanine:pyruvate aminotransferase | pyruvate + L-phenylalanine ⇌ keto-phenylpyruvate + L-alanine zwitterion | intracellular | 2.6.1.58 | Trebr_0668 or Trebr_1512 or Trebr_1638 | -

Genes: Trebr_0668, Trebr_1638, Trebr_1512, MetaCyc_GHVD_1551_MONOMER, MetaCyc_GHVD_2197_MONOMER